One subsystem of 1033740.3 (emmamglass/ProbioticsAndWomensHealth), a genome-scale metabolic model of Kurthia senegalensis: 10 reactions and 21 genes.
The model file names no subsystems; reactions are grouped by the subsystem or pathway that their identifiers have in BiGG, VMH, KEGG or MetaCyc, so a group may be only a fragment of its pathway.
Identifiers like cbn:CbC4_1067 are KEGG genes, often of other species, which seem to stand in for this genome's matching genes.

- (R)-S-Lactoylglutathione + H2O ⇌ GSH + D-Lactate + H+ in the cytosol. Glyoxalase Ii (EC 3.1.2.6), encoded by cbn:CbC4_1067 or haxi:HAALTHF_35130n or vpn:A21D_01442 or asul:DFR86_10350 or myg:ASO20_01050 or gmr:GmarT_49660 or pace:A6070_12925 or tur:AT726_10585 or ssil:SOLI23_10645.
- (R)-S-Lactoylglutathione ⇌ 2-Oxopropanal + GSH in the cytosol. (R)-S-Lactoylglutathione methylglyoxal-lyase (isomerizing) (EC 4.4.1.5), encoded by siv:SSIL_1244 or scl:sce3279 or cohn:KCTCHS21_57290.
- L-Lactate + 2 Cytochrome c3+ ⇌ Pyruvate + 2 H+ + 2 Cytochrome c2+ in the cytosol. L-Lactate Dehydrogenase (Ferricytochrome) (EC 1.1.2.3), encoded by spiu:SPICUR_03650.
- NAD + L-Malate ⇌ NADH + CO2 + Pyruvate in the cytosol. 'malic' enzyme (EC 1.1.1.38, 1.1.1.39), encoded by pfla:Pflav_080800.
- NTP + Pyruvate ⇌ NDP + Phosphoenolpyruvate + H+ in the cytosol. NTP:pyruvate O2-phosphotransferase (EC 2.7.1.40), encoded by kzo:NCTC404_02842.
- H2O + Acetyl-CoA → Acetate + CoA + H+ in the cytosol. Acetyl-CoA hydrolase (EC 3.1.2.1), encoded by wvi:Weevi_0491 or aex:Astex_0115 or rle:pRL90030.
- ATP + Acetate → Acetyl adenylate + PPi in the cytosol. ATP:acetate adenylyltransferase (EC 6.2.1.1), encoded by rst:ATY39_09170.
- CoA + Acetyl adenylate ⇌ AMP + Acetyl-CoA + H+ in the cytosol. Acetyl Adenylate:Coa Acetyltransferase (EC 6.2.1.1), encoded by rst:ATY39_09170.
- H2O + Acetyl-CoA + Glyoxalate → L-Malate + CoA + H+ in the cytosol. Malate Synthase (EC 2.3.3.9, 4.1.3.2), encoded by kur:ASO14_2283.
- FAD + L-Malate ⇌ Oxaloacetate + FADH2 in the cytosol. (S)-Malate:(acceptor) oxidoreductase (EC 1.1.5.4), encoded by kzo:NCTC404_02684.

Genes: cbn:CbC4_1067, haxi:HAALTHF_35130n, vpn:A21D_01442, asul:DFR86_10350, myg:ASO20_01050, gmr:GmarT_49660, pace:A6070_12925, tur:AT726_10585, ssil:SOLI23_10645, wvi:Weevi_0491, aex:Astex_0115, rle:pRL90030, kur:ASO14_2283, siv:SSIL_1244, scl:sce3279, cohn:KCTCHS21_57290, kzo:NCTC404_02684, pfla:Pflav_080800, spiu:SPICUR_03650, rst:ATY39_09170, kzo:NCTC404_02842

Subsystem: Pyruvate metabolism